Organism: Rattus norvegicus
Category: Metabolic

Summary
A triglyceride (TG, triacylglycerol, TAG, or triacylglyceride) is an ester derived from glycerol and three fatty acids. Triglycerides are the main constituents of body fat in humans and other animals, as well as vegetable fat. They are also present in the blood to enable the bidirectional transference of adipose fat and blood glucose from the liver, and are a major component of human skin oils (Wikipedia). De novo biosynthesis of triglycerides is also known as the phosphatidic acid pathway, and it is mainly associated with the liver and adipose tissue. All membrane-localized enzymes are coloured dark green in the image. First, dihydroxyacetone phosphate (or glycerone phosphate) from glycolysis is used by the cytosolic enzyme glycerol-3-phosphate dehydrogenase [NAD(+)] to synthesize sn-glycerol 3-phosphate. Second, the mitochondrial outer membrane enzyme glycerol-3-phosphate acyltransferase esterifies an acyl-group to the sn-1 position of sn-glycerol 3-phosphate to form 1-acyl-sn-glycerol 3-phosphate (lysophosphatidic acid or LPA). The next three steps are localized to the endoplasmic reticulum membrane. The enzyme 1-acyl-sn-glycerol-3-phosphate acyltransferase converts LPA into phosphatidic acid (1,2-diacyl-sn-glycerol 3-phosphate) by esterifying an acyl-group to the sn-2 position of the glycerol backbone. Next, magnesium-dependent phosphatidate phosphatase catalyzes the conversion of phosphatidic acid into diacylglycerol. Last, the enzyme diacylglycerol O-acyltransferase synthesizes triacylglycerol from diacylglycerol and a fatty acyl-CoA.

Proteins
Glycerol-3-phosphate dehydrogenase [NAD(+)] (Gpd1l, D3ZAP9); Glycerol-3-phosphate acyltransferase 2, mitochondrial (Gpat2, D3ZI76); 1-acylglycerol-3-phosphate O-acyltransferase 1; Lipin 2; Diacylglycerol O-acyltransferase 1 (Dgat1, Q9ERM3)

Metabolites
Anteisoheptadecanoyl-CoA; Coenzyme A; DG(i-20:0/19:0/0:0); Dihydroxyacetone phosphate; Glycerol 3-phosphate; Hydrogen Ion; Isoeicosanoyl-CoA; LPA(i-20:0/0:0); NAD; NADH; Nonadecanoyl-CoA; PA(i-20:0/19:0); Phosphate; TG(i-20:0/19:0/a-17:0); Water

Steps
1. NADH + Dihydroxyacetone phosphate + Hydrogen Ion => NAD + Glycerol 3-phosphate; catalysed by Glycerol-3-phosphate dehydrogenase [NAD(+)], cytoplasmic (Gpd1l)
2. Isoeicosanoyl-CoA + Glycerol 3-phosphate => Coenzyme A + LPA(i-20:0/0:0); catalysed by Glycerol-3-phosphate acyltransferase 2, mitochondrial (Gpat2)
3. Transport: LPA(i-20:0/0:0) [Mitochondrial Outer Membrane] => LPA(i-20:0/0:0) [Endoplasmic Reticulum Membrane]
4. LPA(i-20:0/0:0) + Nonadecanoyl-CoA => Coenzyme A + PA(i-20:0/19:0); catalysed by 1-acylglycerol-3-phosphate O-acyltransferase 1
5. PA(i-20:0/19:0) + Water => DG(i-20:0/19:0/0:0) + Phosphate; catalysed by Lipin 2
6. Anteisoheptadecanoyl-CoA + DG(i-20:0/19:0/0:0) => Coenzyme A + TG(i-20:0/19:0/a-17:0); catalysed by Diacylglycerol O-acyltransferase (Dgat1)

Linked pathways
Glycolysis via Dihydroxyacetone phosphate

Pathway: De Novo Triacylglycerol Biosynthesis TG(i-20:0/19:0/a-17:0) (SMP0107438, PW108479)